Pathway: Cobalamin transport and metabolism - Burkholderia oklahomensis C6786
KEGG pathway boc04980
Organism: Burkholderia oklahomensis C6786 (Prokaryotes > Bacteria > Betaproteobacteria > Burkholderia)
Projected from a reference pathway through KEGG orthologs, so not all of it need apply to this organism.
Class: Organismal Systems > Digestive system

## Interactions and regulation (reference wiring, genes placed by orthology)
* BG90_2220 [MMAB] activates Cob(II)alamin by binding.

## Genes
* BG90_2220: cob(I)alamin adenosyltransferase, putative [K00798; EC 2.5.1.17]
* BG90_1204: homocysteine S-methyltransferase family protein [K00548; EC 2.1.1.13]
* metH (BG90_1205): methionine synthase [K00548; EC 2.1.1.13]
